A KEGG organism pathway
Organism: Trichoderma reesei QM6a (Eukaryotes > Fungi > Ascomycetes > Sordariomycetes)
Genes are placed on KEGG's reference pathway by orthology. The organism may not use every step.

Reactions
- (3S)-3-Hydroxyacyl-CoA <=> trans-2,3-Dehydroacyl-CoA. (3S)-3-Hydroxyacyl-CoA <=> trans-2,3-Dehydroacyl-CoA + H2O (R02685, EC 4.2.1.17). Catalysed by enoyl-CoA hydratase: TRIREDRAFT_111085, TRIREDRAFT_120765.
- trans-2,3-Dehydroacyl-CoA => Acyl-CoA. Acyl-CoA + NADP+ <=> trans-2,3-Dehydroacyl-CoA + NADPH + H+ (R07162, EC 1.3.1.38). Catalysed by mitochondrial enoyl-[acyl-carrier protein] reductase / trans-2-enoyl-CoA reductase: TRIREDRAFT_66960.
- (S)-Hydroxyhexanoyl-CoA <=> trans-Hex-2-enoyl-CoA. (S)-Hydroxyhexanoyl-CoA <=> trans-Hex-2-enoyl-CoA + H2O (R04749, EC 4.2.1.17). Catalysed by enoyl-CoA hydratase: TRIREDRAFT_111085, TRIREDRAFT_120765.
- trans-Hex-2-enoyl-CoA => Hexanoyl-CoA. trans-Hex-2-enoyl-CoA + NADPH + H+ <=> Hexanoyl-CoA + NADP+ (R06985, EC 1.3.1.38). Catalysed by mitochondrial enoyl-[acyl-carrier protein] reductase / trans-2-enoyl-CoA reductase: TRIREDRAFT_66960.
- (S)-3-Hydroxyoctanoyl-CoA <=> trans-Oct-2-enoyl-CoA. (S)-3-Hydroxyoctanoyl-CoA <=> trans-Oct-2-enoyl-CoA + H2O (R04746, EC 4.2.1.17). Catalysed by enoyl-CoA hydratase: TRIREDRAFT_111085, TRIREDRAFT_120765.
- trans-Oct-2-enoyl-CoA => Octanoyl-CoA. Octanoyl-CoA + NADP+ <=> trans-Oct-2-enoyl-CoA + NADPH + H+ (R03776, EC 1.3.1.38). Catalysed by mitochondrial enoyl-[acyl-carrier protein] reductase / trans-2-enoyl-CoA reductase: TRIREDRAFT_66960.
- (S)-Hydroxydecanoyl-CoA <=> trans-Dec-2-enoyl-CoA. (S)-Hydroxydecanoyl-CoA <=> trans-Dec-2-enoyl-CoA + H2O (R04744, EC 4.2.1.17). Catalysed by enoyl-CoA hydratase: TRIREDRAFT_111085, TRIREDRAFT_120765.
- trans-Dec-2-enoyl-CoA => Decanoyl-CoA. Decanoyl-CoA + NADP+ <=> trans-Dec-2-enoyl-CoA + NADPH + H+ (R04753, EC 1.3.1.38). Catalysed by mitochondrial enoyl-[acyl-carrier protein] reductase / trans-2-enoyl-CoA reductase: TRIREDRAFT_66960.
- (S)-3-Hydroxydodecanoyl-CoA <=> 2-trans-Dodecenoyl-CoA. (S)-3-Hydroxydodecanoyl-CoA <=> 2-trans-Dodecenoyl-CoA + H2O (R04170, EC 4.2.1.17). Catalysed by enoyl-CoA hydratase: TRIREDRAFT_111085, TRIREDRAFT_120765.
- 2-trans-Dodecenoyl-CoA => Lauroyl-CoA. Lauroyl-CoA + NADP+ <=> 2-trans-Dodecenoyl-CoA + NADPH + H+ (R03856, EC 1.3.1.38). Catalysed by mitochondrial enoyl-[acyl-carrier protein] reductase / trans-2-enoyl-CoA reductase: TRIREDRAFT_66960.
- (S)-3-Hydroxytetradecanoyl-CoA <=> trans-Tetradec-2-enoyl-CoA. (S)-3-Hydroxytetradecanoyl-CoA <=> trans-Tetradec-2-enoyl-CoA + H2O (R04740, EC 4.2.1.17). Catalysed by enoyl-CoA hydratase: TRIREDRAFT_111085, TRIREDRAFT_120765.
- trans-Tetradec-2-enoyl-CoA => Tetradecanoyl-CoA. Tetradecanoyl-CoA + NADP+ <=> trans-Tetradec-2-enoyl-CoA + NADPH + H+ (R03989, EC 1.3.1.38). Catalysed by mitochondrial enoyl-[acyl-carrier protein] reductase / trans-2-enoyl-CoA reductase: TRIREDRAFT_66960.
- (S)-3-Hydroxyhexadecanoyl-CoA <=> trans-Hexadec-2-enoyl-CoA. (S)-3-Hydroxyhexadecanoyl-CoA <=> trans-Hexadec-2-enoyl-CoA + H2O (R04738, EC 4.2.1.17). Catalysed by enoyl-CoA hydratase: TRIREDRAFT_111085, TRIREDRAFT_120765.
- trans-Hexadec-2-enoyl-CoA => Palmitoyl-CoA. Palmitoyl-CoA + NADP+ <=> trans-Hexadec-2-enoyl-CoA + NADPH + H+ (R01278, EC 1.3.1.38). Catalysed by mitochondrial enoyl-[acyl-carrier protein] reductase / trans-2-enoyl-CoA reductase: TRIREDRAFT_66960.
- Palmitoyl-CoA => Hexadecanoic acid. Palmitoyl-CoA + H2O <=> CoA + Hexadecanoic acid (R01274, EC 3.1.2.22). Catalysed by palmitoyl-protein thioesterase: TRIREDRAFT_81984.
- Malonyl-CoA + Very-long-chain acyl-CoA => Very-long-chain 3-oxoacyl-CoA. Very-long-chain acyl-CoA + Malonyl-CoA <=> Very-long-chain 3-oxoacyl-CoA + CO2 + CoA (R10825, EC 2.3.1.199). Catalysed by fatty acid elongase 3: TRIREDRAFT_119931, TRIREDRAFT_75116.
- Very-long-chain 3-oxoacyl-CoA => Very-long-chain (3R)-3-hydroxyacyl-CoA. Very-long-chain (3R)-3-hydroxyacyl-CoA + NADP+ <=> Very-long-chain 3-oxoacyl-CoA + NADPH + H+ (R10826, EC 1.1.1.330). Catalysed by 17beta-estradiol 17-dehydrogenase / very-long-chain 3-oxoacyl-CoA reductase: TRIREDRAFT_123627.
- Very-long-chain (3R)-3-hydroxyacyl-CoA => Very-long-chain trans-2,3-dehydroacyl-CoA. Very-long-chain (3R)-3-hydroxyacyl-CoA <=> Very-long-chain trans-2,3-dehydroacyl-CoA + H2O (R10827, EC 4.2.1.134). Catalysed by very-long-chain (3R)-3-hydroxyacyl-CoA dehydratase: TRIREDRAFT_105055.
- Very-long-chain trans-2,3-dehydroacyl-CoA => Long-chain acyl-CoA. Very-long-chain acyl-CoA + NADP+ <=> Very-long-chain trans-2,3-dehydroacyl-CoA + NADPH + H+ (R10828, EC 1.3.1.93). Catalysed by very-long-chain enoyl-CoA reductase: TRIREDRAFT_105035.

The pathway described above: Fatty acid elongation - Trichoderma reesei QM6a
KEGG pathway tre00062
Class: Metabolism > Lipid metabolism

Modules complete in this genome
- Fatty acid elongation in endoplasmic reticulum (M00415)
